Model Exported from COBRA Toolbox (emilpaulitz/PCM): MetaCyc:palmitate biosynthesis III
Organism: an organism or community that the file does not name
4 reactions and 1 gene.

1. long chain fatty acyl-CoA synthetase, EC 6.2.1.3
   Adenosine 5-triphosphate [chloroplast] + CoA [chloroplast] + [FA0101] FA 16:0 [outerChloroplastEnvelopeMembrane] -> Diphosphate, Pyrophosphate [chloroplast] + Adenosine 5-monophosphate [chloroplast] + [FA0705] CoA 16:0 [Palmitoyl-CoA] [outerChloroplastEnvelopeMembrane]
   Genes: LOC117837594

2. long chain fatty acyl-CoA synthetase, EC 6.2.1.3
   Adenosine 5-triphosphate [chloroplast] + CoA [chloroplast] + [FA0101] FA 16:1(7Z) [chloroplastMembrane] -> Diphosphate, Pyrophosphate [chloroplast] + Adenosine 5-monophosphate [chloroplast] + [FA0705] CoA 16:1(7Z) [cis-hexadec-7-enoyl-CoA] [chloroplastMembrane]
   Genes: LOC117837594

3. long chain fatty acyl-CoA synthetase, EC 6.2.1.3
   Adenosine 5-triphosphate [chloroplast] + CoA [chloroplast] + [FA0101] FA 16:2(7Z,10Z) [chloroplastMembrane] -> Diphosphate, Pyrophosphate [chloroplast] + Adenosine 5-monophosphate [chloroplast] + [FA0705] CoA 16:2(7Z,10Z) [(7Z,10Z)-Hexadecadienoyl-CoA] [chloroplastMembrane]
   Genes: LOC117837594

4. long chain fatty acyl-CoA synthetase, EC 6.2.1.3
   Adenosine 5-triphosphate [chloroplast] + CoA [chloroplast] + [FA0101] FA 16:3(7Z,10Z,13Z) [chloroplastMembrane] -> Diphosphate, Pyrophosphate [chloroplast] + Adenosine 5-monophosphate [chloroplast] + [FA0705] CoA 16:3(7Z,10Z,13Z) [(7Z,10Z,13Z)-Hexadecatrienoyl-CoA] [chloroplastMembrane]
   Genes: LOC117837594